One subsystem of Rhodosporidium toruloides-GEM_v1.3.0 (SysBioChalmers/MESBcourse), a genome-scale metabolic model of Rhodotorula toruloides NP11: 6 reactions and 2 genes.
The model file names no subsystems; reactions are grouped by the subsystem or pathway that their identifiers have in BiGG, VMH, KEGG or MetaCyc, so a group may be only a fragment of its pathway.

1. glutathione:dehydroascorbate oxidoreductase, EC 1.8.5.1, 2.5.1.18
   2 glutathione + dehydroascorbate -> glutathione disulfide + ascorbate  (cytoplasm)
   Genes: RHTO_00710
   Note: Included by getModelFromHomology

2. glutathione:dehydroascorbate oxidoreductase (reversible), EC 1.8.5.1, 2.5.1.18
   glutathione disulfide + ascorbate -> 2 glutathione + dehydroascorbate  (cytoplasm)
   Genes: RHTO_00710
   Note: Included by getModelFromHomology

3. Glutathione S-transferase omega-like 2 (EC 2.5.1.18) (Extracellular mutant protein 4) (Glutathione-dependent dehydroascorbate reductase) (EC 1.8.5.1)
   2 glutathione + dehydroascorbate -> glutathione disulfide + ascorbate  (peroxisome)
   Genes: RHTO_00710
   Note: Included by getModelFromHomology

4. Glutathione S-transferase omega-like 2 (EC 2.5.1.18) (Extracellular mutant protein 4) (Glutathione-dependent dehydroascorbate reductase) (EC 1.8.5.1) (reversible)
   glutathione disulfide + ascorbate -> 2 glutathione + dehydroascorbate  (peroxisome)
   Genes: RHTO_00710
   Note: Included by getModelFromHomology

5. D-Glucuronolactone:NAD+ oxidoreductase, EC 1.2.1.3
   2 H2O + NAD + D-Glucuronolactone -> 3 H+ + NADH + D-Glucarate  (cytoplasm)
   Genes: RHTO0S_21e01882g
   Note: Included by getModelFromHomology

6. D-Glucuronolactone:NAD+ oxidoreductase (reversible), EC 1.2.1.3
   3 H+ + NADH + D-Glucarate -> 2 H2O + NAD + D-Glucuronolactone  (cytoplasm)
   Genes: RHTO0S_21e01882g
   Note: Included by getModelFromHomology

Subsystem: Ascorbate and aldarate metabolism